# Arginine and proline metabolism - Thermococcus sp. AM4
KEGG pathway tha00330
Organism: Thermococcus sp. AM4 (Prokaryotes > Archaea > Methanobacteriota > Thermococcus)
The steps and any description are KEGG's general ones. This genome's genes are matched to them by orthology.
Class: Metabolism > Amino acid metabolism

[Polyamine biosynthesis, arginine => agmatine => putrescine => spermidine (module M00133, complete in this genome)]
1. L-Arginine => Agmatine. L-Arginine <=> Agmatine + CO2 (R00566, EC 4.1.1.19). Catalysed by arginine decarboxylase: TAM4_904.
2. Agmatine => Putrescine. Agmatine + H2O <=> Putrescine + Urea (R01157, EC 3.5.3.11). Catalysed by agmatinase: TAM4_1831, TAM4_548.
3. New starting compound: S-Adenosyl-L-methionine => S-Adenosylmethioninamine. S-Adenosyl-L-methionine + H+ <=> S-Adenosylmethioninamine + CO2 (R00178, EC 4.1.1.50). Catalysed by S-adenosylmethionine decarboxylase: TAM4_1241.
4. S-Adenosylmethioninamine + Putrescine => Spermidine. S-Adenosylmethioninamine + Putrescine <=> 5'-Methylthioadenosine + Spermidine (R01920, EC 2.5.1.16). Catalysed by spermidine synthase: TAM4_795.

[Further reactions]
- (S)-1-Pyrroline-5-carboxylate <=> L-Proline. L-Proline + NADP+ <=> (S)-1-Pyrroline-5-carboxylate + NADPH + H+ (R01251, EC 1.5.1.2). Catalysed by pyrroline-5-carboxylate reductase: TAM4_1500.
- (S)-1-Pyrroline-5-carboxylate <=> L-Proline. L-Proline + NAD+ <=> (S)-1-Pyrroline-5-carboxylate + NADH + H+ (R01248, EC 1.5.1.2). Catalysed by pyrroline-5-carboxylate reductase: TAM4_1500.
- N1-(3-Aminopropyl)agmatine => Urea + Spermidine. N1-(3-Aminopropyl)agmatine + H2O <=> Spermidine + Urea (R10347, EC 3.5.3.24). Catalysed by N1-aminopropylagmatine ureohydrolase: TAM4_548.
- Creatinine <=> Creatine. Creatinine + H2O <=> Creatine (R01884, EC 3.5.2.10). Catalysed by creatinine amidohydrolase: TAM4_898.
- L-1-Pyrroline-3-hydroxy-5-carboxylate => Hydroxyproline. Hydroxyproline + NAD+ <=> L-1-Pyrroline-3-hydroxy-5-carboxylate + NADH + H+ (R03291, EC 1.5.1.2). Catalysed by pyrroline-5-carboxylate reductase: TAM4_1500.
- L-1-Pyrroline-3-hydroxy-5-carboxylate => Hydroxyproline. Hydroxyproline + NADP+ <=> L-1-Pyrroline-3-hydroxy-5-carboxylate + NADPH + H+ (R03293, EC 1.5.1.2). Catalysed by pyrroline-5-carboxylate reductase: TAM4_1500.
- L-erythro-4-Hydroxyglutamate => (4R)-4-Hydroxy-2-oxoglutarate. L-erythro-4-Hydroxyglutamate + 2-Oxoglutarate <=> (4R)-4-Hydroxy-2-oxoglutarate + L-Glutamate (R05052, EC 2.6.1.1). Catalysed by aspartate aminotransferase: TAM4_36.

[Modules complete in this genome]
- Polyamine biosynthesis, arginine => agmatine => putrescine => spermidine (M00133)
